Tepidimicrobiaceae_MAG_08_testmultiplegenomes (TheMEMOLab/SalmonMicrobialGenomeAtlas_SMGA): Thiamine metabolism
Organism: an organism or community that the file does not name
5 reactions and 4 genes.

- 4-Methyl-5-(2-hydroxyethyl)-thiazole + ATP -> 4-Methyl-5-(2-phosphoethyl)-thiazole + ADP + proton in the cytosol. hydroxyethylthiazole kinase (EC 2.7.1.50), encoded by Tepidimicrobiaceae_MAG_08__testmultiplegenomes.RAST.CDS.300.
- 2-Methyl-4-amino-5-hydroxymethylpyrimidine diphosphate + 4-Methyl-5-(2-phosphoethyl)-thiazole + proton -> Diphosphate + Thiamin monophosphate in the cytosol. thiamine-phosphate diphosphorylase (EC 2.5.1.3), encoded by Tepidimicrobiaceae_MAG_08__testmultiplegenomes.RAST.CDS.299.
- 4-Amino-5-hydroxymethyl-2-methylpyrimidine + ATP -> 4-Amino-2-methyl-5-phosphomethylpyrimidine + ADP + proton in the cytosol. hydroxymethylpyrimidine kinase (ATP) (EC 2.7.1.49), encoded by Tepidimicrobiaceae_MAG_08__testmultiplegenomes.RAST.CDS.298.
- 4-Amino-2-methyl-5-phosphomethylpyrimidine + ATP -> 2-Methyl-4-amino-5-hydroxymethylpyrimidine diphosphate + ADP in the cytosol. phosphomethylpyrimidine kinase (EC 2.7.4.7), encoded by Tepidimicrobiaceae_MAG_08__testmultiplegenomes.RAST.CDS.298.
- ATP + Thiamin -> AMP + proton + Thiamine diphosphate in the cytosol. Thiamin Pyrophosphokinase (Ec 2.7.6.2), encoded by Tepidimicrobiaceae_MAG_08__testmultiplegenomes.RAST.CDS.872.